bin93.mdl (vicru93/Community-scale-metabolic-modelling-in-AD), a genome-scale metabolic model of an organism or community that the file does not name: subsystems with one or two reactions
The model file names no subsystems; reactions are grouped by the subsystem or pathway that their identifiers have in BiGG, VMH, KEGG or MetaCyc, so a group may be only a fragment of its pathway.

Amino Acid Metabolism
1. aminopeptidase (rxn12637_c0), EC 3.4.13.18
   H2O + gly-asp-L <-> Glycine + L-Aspartate  (cytosol)
   Genes: bin93.fa_assembly.RAST.CDS.545 and bin93.fa_assembly.RAST.CDS.545_mRNA
2. methionyl aminopeptidase (rxn12634_c0)
   H2O + gly-glu-L <-> L-Glutamate + Glycine  (cytosol)
   Genes: bin93.fa_assembly.RAST.CDS.545 and bin93.fa_assembly.RAST.CDS.545_mRNA

superpathway of (Kdo)2-lipid A biosynthesis
1. D-arabinose-5-phosphate aldose-ketose-isomerase (rxn01117_c0), EC 5.3.1.13
   D-Arabinose5-phosphate <-> D-Ribulose5-phosphate  (cytosol)
   Genes: bin93.fa_assembly.RAST.CDS.392_mRNA and bin93.fa_assembly.RAST.CDS.392

D-arabinose degradation II
1. D-arabinose aldose-ketose-isomerase (rxn01152_c0), EC 5.3.1.3
   D-Arabinose <-> D-Ribulose  (cytosol)
   Genes: bin93.fa_assembly.RAST.CDS.1443

Cysteine Metabolism
1. O3-acetyl-L-serine:thiosulfate 2-amino-2-carboxyethyltransferase (reducing, L-cysteine-forming) (rxn05733_c0), EC 2.5.1.49, 2.5.1.47
   H2S2O3 + O-Acetyl-L-serine + trdrd -> Acetate + H+ + Sulfite + L-Cysteine + trdox  (cytosol)
   Genes: bin93.fa_assembly.RAST.CDS.1867 and bin93.fa_assembly.RAST.CDS.1867_mRNA
2. Adenosine 3',5'-bisphosphate 3'-phosphohydrolase (rxn00137_c0), EC 3.1.3.7
   H2O + Adenosine 3-5-bisphosphate -> Phosphate + AMP  (cytosol)
   Genes: bin93.fa_assembly.RAST.CDS.1492 and bin93.fa_assembly.RAST.CDS.1492_mRNA

Taurine and hypotaurine metabolism
1. ATP:acetate phosphotransferase (rxn00225_c0), EC 2.7.2.1, 2.7.2.15
   ATP + Acetate <-> ADP + Acetylphosphate  (cytosol)
   Genes: bin93.fa_assembly.RAST.CDS.737 and bin93.fa_assembly.RAST.CDS.737_mRNA
2. acetyl-CoA:phosphate acetyltransferase (rxn00173_c0), EC 2.3.1.8
   Phosphate + Acetyl-CoA <-> CoA + Acetylphosphate  (cytosol)
   Genes: bin93.fa_assembly.RAST.CDS.736 and bin93.fa_assembly.RAST.CDS.736_mRNA

2-deoxy-D-glucose 6-phosphate degradation
1. 2-deoxy-D-gluconate 3-dehydrogenase (rxn02842_c0), EC 1.1.1.125
   NAD + 2-Deoxy-D-gluconate <-> NADH + H+ + 3-Dehydro-2-deoxy-D-gluconate  (cytosol)
   Genes: bin93.fa_assembly.RAST.CDS.716

spermine and spermidine degradation I
1. Spermidine acetyltransferase (rxn09264_c0), EC 2.3.1.57
   Acetyl-CoA + Spermidine -> CoA + H+ + N1-Acetylspermidine  (cytosol)
   Genes: bin93.fa_assembly.RAST.CDS.1126 and bin93.fa_assembly.RAST.CDS.1126_mRNA

Phenylalanine metabolism
1. acetaldehyde:NAD+ oxidoreductase (CoA-acetylating) (rxn00171_c0), EC 1.2.1.10
   NAD + CoA + Acetaldehyde <-> NADH + Acetyl-CoA + H+  (cytosol)
   Genes: bin93.fa_assembly.RAST.CDS.577_mRNA and bin93.fa_assembly.RAST.CDS.577
2. L-Phenylalanine:2-oxoglutarate aminotransferase (rxn00493_c0), EC 2.6.1.57, 2.6.1.9, 2.6.1.58, 2.6.1.1, 2.6.1.5
   2-Oxoglutarate + L-Phenylalanine <-> L-Glutamate + Phenylpyruvate  (cytosol)
   Genes: (bin93.fa_assembly.RAST.CDS.1767 and bin93.fa_assembly.RAST.CDS.1767_mRNA and bin93.fa_assembly.RAST.CDS.167 and bin93.fa_assembly.RAST.CDS.1189 and bin93.fa_assembly.RAST.CDS.778_mRNA and bin93.fa_assembly.RAST.CDS.778 and bin93.fa_assembly.RAST.CDS.167_mRNA) or bin93.fa_assembly.RAST.CDS.1189 or (bin93.fa_assembly.RAST.CDS.1261 and bin93.fa_assembly.RAST.CDS.1261_mRNA)

Selenoamino acid metabolism
1. ATP:L-selenomethione S-adenosyltransferase (rxn03264_c0), EC 2.5.1.6
   H2O + ATP + Selenomethionine -> Phosphate + PPi + H+ + Se-Adenosylselenomethionine  (cytosol)
   Genes: bin93.fa_assembly.RAST.CDS.646_mRNA and bin93.fa_assembly.RAST.CDS.646

Transport, Peroxisomal
1. Ammonia transport via diffusion (rxn05466_c0)
   NH3 [extracellular space] <-> NH3 [cytosol]
   Genes: bin93.fa_assembly.RAST.CDS.326_mRNA and bin93.fa_assembly.RAST.CDS.326

L-lysine biosynthesis I
1. L-Aspartate-4-semialdehyde hydro-lyase (adding pyruvate and cyclizing) (rxn01644_c0), EC 4.2.1.52
   Pyruvate + L-Aspartate4-semialdehyde -> 2 H2O + H+ + Dihydrodipicolinate  (cytosol)
   Genes: bin93.fa_assembly.RAST.CDS.307 and bin93.fa_assembly.RAST.CDS.307_mRNA

Teichoic acid biosynthesis
1. trans-hexaprenyltranstransferase (rxn03891_c0), EC 2.5.1.-, 2.5.1.30
   Isopentenyldiphosphate + all-trans-Hexaprenyl diphosphate -> PPi + H+ + all-trans-Heptaprenyl diphosphate  (cytosol)
   Genes: bin93.fa_assembly.RAST.CDS.230

Carbon fixation in photosynthetic organisms
1. Sedoheptulose 1,7-bisphosphate D-glyceraldehyde-3-phosphate-lyase (rxn01334_c0), EC 4.1.2.13, 4.1.2.-
   Sedoheptulose 1,7-bisphosphate <-> Glycerone-phosphate + D-Erythrose4-phosphate  (cytosol)
   Genes: bin93.fa_assembly.RAST.CDS.680_mRNA and bin93.fa_assembly.RAST.CDS.680
2. D-Fructose 6-phosphate:D-glyceraldehyde-3-phosphate glycolaldehyde transferase (rxn00785_c0), EC 2.2.1.1
   D-fructose-6-phosphate + Glyceraldehyde3-phosphate <-> D-Xylulose5-phosphate + D-Erythrose4-phosphate  (cytosol)
   Genes: (bin93.fa_assembly.RAST.CDS.709 and bin93.fa_assembly.RAST.CDS.709_mRNA) or (bin93.fa_assembly.RAST.CDS.1535_mRNA and bin93.fa_assembly.RAST.CDS.1535 and bin93.fa_assembly.RAST.CDS.29_mRNA and bin93.fa_assembly.RAST.CDS.29) or (bin93.fa_assembly.RAST.CDS.1534_mRNA and bin93.fa_assembly.RAST.CDS.28 and bin93.fa_assembly.RAST.CDS.28_mRNA and bin93.fa_assembly.RAST.CDS.1534)

Peptidoglycan Metabolism
1. Undecaprenyl-diphospho-N-acetylmuramoyl-(N-acetylglucosamine)- (rxn03406_c0), EC 6.3.1.2
   ATP + NH3 + Undecaprenyl-diphospho-N-acetylmuramoyl-(N-acetylglucosamine)-L-alanyl-D-glutamyl-L-lysyl-D-alanyl-D-alanine -> ADP + Phosphate + H+ + Undecaprenyl-diphospho-N-acetylmuramoyl-(N-acetylglucosamine)-L-alanyl-D-glutaminyl-L-lysyl-D-alanyl-D-alanine  (cytosol)
   Genes: bin93.fa_assembly.RAST.CDS.1335_mRNA and bin93.fa_assembly.RAST.CDS.2079_mRNA and bin93.fa_assembly.RAST.CDS.2079 and bin93.fa_assembly.RAST.CDS.1335

Lipoic acid metabolism
1. ATP:lipoate adenylyltransferase (rxn07584_c0), EC 2.7.7.63
   ATP + Lipoate -> PPi + Lipoyl-AMP  (cytosol)
   Genes: bin93.fa_assembly.RAST.CDS.1881_mRNA and bin93.fa_assembly.RAST.CDS.1881
2. ATP:lipoate adenylyltransferase (rxn15699_c0), EC 2.7.7.63
   ATP + (R)-Lipoic acid -> PPi + Lipoyl-AMP  (cytosol)
   Genes: bin93.fa_assembly.RAST.CDS.1881_mRNA and bin93.fa_assembly.RAST.CDS.1881

Murein Biosynthesis
1. murein D,D-carboxypeptidase (murein5p4p) (periplasm) (rxn08893_c0), EC 3.4.16.4
   H2O + two linked disacharide pentapeptide and tetrapeptide murein units (uncrosslinked, middle of chain) <-> D-Alanine + two linked disacharide tetrapeptide murein units (uncrosslinked, middle of chain)  (cytosol)
   Genes: bin93.fa_assembly.RAST.CDS.1069_mRNA and bin93.fa_assembly.RAST.CDS.1069
2. murein D,D-carboxypeptidase (murein5px4p) (periplasm) (rxn08890_c0), EC 3.4.16.4
   H2O + two disacharide linked murein units, pentapeptide crosslinked tetrapeptide (A2pm->D-ala) (middle of chain) <-> D-Alanine + two disacharide linked murein units, tetrapeptide corsslinked tetrapeptide (A2pm->D-ala) (middle of chain)  (cytosol)
   Genes: bin93.fa_assembly.RAST.CDS.1069_mRNA and bin93.fa_assembly.RAST.CDS.1069

Biotin metabolism
1. Biotin:CoA ligase (AMP-forming) (rxn00792_c0), EC 6.3.4.11, 6.3.4.10, 6.3.4.9, 6.2.1.11, 6.3.4.15
   ATP + BIOT -> PPi + Biotinyl-5-AMP  (cytosol)
   Genes: bin93.fa_assembly.RAST.CDS.1059
2. Biotinyl-5'-AMP:apo-[carboxylase] ligase (AMP-forming) (rxn06864_c0), EC 6.3.4.15, 6.3.4.10, 6.3.4.9, 6.3.4.11
   Biotinyl-5-AMP + Apo-[carboxylase] <-> AMP + H+ + Holo-[carboxylase]  (cytosol)
   Genes: bin93.fa_assembly.RAST.CDS.1059

superoxide radicals degradation
1. Superoxide:superoxide oxidoreductase (rxn00206_c0), EC 1.15.1.1
   O2 + H2O2 -> 2 H+ + 2 O2-  (cytosol)
   Genes: bin93.fa_assembly.RAST.CDS.1900 and bin93.fa_assembly.RAST.CDS.1900_mRNA

Lysine degradation
1. L-Lysine 2,3-aminomutase (rxn00321_c0), EC 5.4.3.2
   L-Lysine <-> L-beta-Lysine  (cytosol)
   Genes: bin93.fa_assembly.RAST.CDS.100_mRNA and bin93.fa_assembly.RAST.CDS.100
2. 6-Amino-2-oxohexanoate cyclation (rxn02916_c0)
   2-Oxo-6-aminocaproate -> H2O + H+ + delta1-Piperideine-2-carboxylate  (cytosol)

Citric Acid Cycle
1. fumarate reductase (rxn08527_c0), EC 1.3.99.1
   Fumarate + Menaquinol 8 <-> Succinate + Menaquinone 8  (cytosol)
   Genes: bin93.fa_assembly.RAST.CDS.839_mRNA and bin93.fa_assembly.RAST.CDS.840_mRNA and bin93.fa_assembly.RAST.CDS.840 and bin93.fa_assembly.RAST.CDS.839
2. fumarate reductase (rxn08528_c0), EC 1.3.99.1
   Fumarate + 2-Demethylmenaquinol 8 <-> Succinate + 2-Demethylmenaquinone 8  (cytosol)
   Genes: bin93.fa_assembly.RAST.CDS.839_mRNA and bin93.fa_assembly.RAST.CDS.840_mRNA and bin93.fa_assembly.RAST.CDS.840 and bin93.fa_assembly.RAST.CDS.839

rubber biosynthesis
1. Farnesyl diphosphate:Isopentenyl diphosphate farnesyl cistransferase (rxn03843_c0), EC 2.5.1.-
   Isopentenyldiphosphate + Farnesyldiphosphate -> PPi + H+ + trans,trans,cis-Geranylgeranyl diphosphate  (cytosol)
   Genes: bin93.fa_assembly.RAST.CDS.664 and bin93.fa_assembly.RAST.CDS.664_mRNA

Fatty acid activation
1. fatty-acid--CoA ligase (hexadecenoate), peroxisomal (rxn09450_c0)
   ATP + CoA + hexadecenoate -> PPi + AMP + Hexadecenoyl-CoA  (cytosol)
   Genes: bin93.fa_assembly.RAST.CDS.1402_mRNA and bin93.fa_assembly.RAST.CDS.955 and bin93.fa_assembly.RAST.CDS.1107 and bin93.fa_assembly.RAST.CDS.955_mRNA and bin93.fa_assembly.RAST.CDS.875 and bin93.fa_assembly.RAST.CDS.1107_mRNA and bin93.fa_assembly.RAST.CDS.875_mRNA and bin93.fa_assembly.RAST.CDS.1803_mRNA and bin93.fa_assembly.RAST.CDS.1803 and bin93.fa_assembly.RAST.CDS.332 and bin93.fa_assembly.RAST.CDS.1402 and bin93.fa_assembly.RAST.CDS.332_mRNA
2. fatty-acid--CoA ligase (octadecenoate) (rxn09448_c0)
   ATP + CoA + octadecenoate -> PPi + AMP + Octadecenoyl-CoA  (cytosol)
   Genes: bin93.fa_assembly.RAST.CDS.1402_mRNA and bin93.fa_assembly.RAST.CDS.955 and bin93.fa_assembly.RAST.CDS.1107 and bin93.fa_assembly.RAST.CDS.955_mRNA and bin93.fa_assembly.RAST.CDS.875 and bin93.fa_assembly.RAST.CDS.1107_mRNA and bin93.fa_assembly.RAST.CDS.875_mRNA and bin93.fa_assembly.RAST.CDS.1803_mRNA and bin93.fa_assembly.RAST.CDS.1803 and bin93.fa_assembly.RAST.CDS.332 and bin93.fa_assembly.RAST.CDS.1402 and bin93.fa_assembly.RAST.CDS.332_mRNA

heterolactic fermentation
1. rxn11040 (rxn11040_c0), EC 1.1.1.44, 1.1.1.343
   NAD + 6-Phospho-D-gluconate -> NADH + CO2 + D-Ribulose5-phosphate  (cytosol)
   Genes: bin93.fa_assembly.RAST.CDS.1507 and bin93.fa_assembly.RAST.CDS.2088 and bin93.fa_assembly.RAST.CDS.2088_mRNA and bin93.fa_assembly.RAST.CDS.1507_mRNA

Tyrosine metabolism
1. 4-fumarylacetoacetate fumarylhydrolase (rxn00993_c0), EC 3.7.1.2
   H+ + Fumarate + Acetoacetate <-> H2O + Fumarylacetoacetate  (cytosol)
   Genes: bin93.fa_assembly.RAST.CDS.809_mRNA and bin93.fa_assembly.RAST.CDS.809

D-Alanine metabolism
1. alanine racemase (rxn00283_c0), EC 5.1.1.1
   L-Alanine <-> D-Alanine  (cytosol)
   Genes: bin93.fa_assembly.RAST.CDS.1445
2. D-AlanineD-Alanine ligase (ADP-forming) (rxn00851_c0), EC 6.3.2.4
   ATP + 2 D-Alanine -> ADP + Phosphate + H+ + Ala-Ala  (cytosol)
   Genes: bin93.fa_assembly.RAST.CDS.751 and bin93.fa_assembly.RAST.CDS.751_mRNA

Butanoate metabolism
1. Acetoacetate:CoA ligase (AMP-forming) (rxn00988_c0), EC 6.2.1.16
   ATP + CoA + Acetoacetate -> PPi + AMP + H+ + Acetoacetyl-CoA  (cytosol)
   Genes: bin93.fa_assembly.RAST.CDS.1402_mRNA and bin93.fa_assembly.RAST.CDS.955 and bin93.fa_assembly.RAST.CDS.1107 and bin93.fa_assembly.RAST.CDS.955_mRNA and bin93.fa_assembly.RAST.CDS.875 and bin93.fa_assembly.RAST.CDS.1107_mRNA and bin93.fa_assembly.RAST.CDS.875_mRNA and bin93.fa_assembly.RAST.CDS.1803_mRNA and bin93.fa_assembly.RAST.CDS.1803 and bin93.fa_assembly.RAST.CDS.332 and bin93.fa_assembly.RAST.CDS.1402 and bin93.fa_assembly.RAST.CDS.332_mRNA

Methionine Metabolism
1. L-methionine:thioredoxin-disulfide S-oxidoreductase [L-methionine (R)-S-oxide-forming] (rxn07439_c0), EC 1.8.4.14
   H2O + L-Methionine + trdox <-> trdrd + L-Methionine (R)-S-oxide  (cytosol)
   Genes: bin93.fa_assembly.RAST.CDS.2279_mRNA and bin93.fa_assembly.RAST.CDS.2279

superpathway of methylglyoxal degradation
1. D-lactate dehydrogenase (rxn08783_c0), EC 1.1.-.-, 1.1.2.4, 1.1.5.-
   D-Lactate + Ubiquinone-8 -> Pyruvate + Ubiquinol-8  (cytosol)
   Genes: bin93.fa_assembly.RAST.CDS.1083 and bin93.fa_assembly.RAST.CDS.1083_mRNA

acetoin degradation
1. acetyl-CoA:acetoin O-acetyltransferase (rxn09953_c0), EC 2.3.1.190
   NAD + CoA + ACTN <-> NADH + Acetyl-CoA + H+ + Acetaldehyde  (cytosol)
   Genes: bin93.fa_assembly.RAST.CDS.1481

ophiobolin F biosynthesis
1. geranylgeranyl-diphosphate:isopentenyl-diphosphate transtransferase (rxn05287_c0), EC 2.5.1.81
   Isopentenyldiphosphate + Geranylgeranyl diphosphate -> PPi + H+ + pendp  (cytosol)
   Genes: bin93.fa_assembly.RAST.CDS.230

Sulfur metabolism
1. adenosine 3',5'-bisphosphate,sulfite:oxidized-thioredoxin oxidoreductase (3'-phosphoadenosine-5'-phosphosulfate -forming) (rxn05239_c0), EC 1.8.4.8
   3-phosphoadenylylsulfate + trdrd -> Adenosine 3-5-bisphosphate + H+ + Sulfite + trdox  (cytosol)
   Genes: bin93.fa_assembly.RAST.CDS.1864 and bin93.fa_assembly.RAST.CDS.1051

enterobacterial common antigen biosynthesis
1. UDP-N-acetyl-D-glucosamine:undecaprenyl-phosphate N-acetyl-D-glucosamine phosphotransferase (rxn08040_c0), EC 2.7.8.33
   UDP-N-acetylglucosamine + Undecaprenylphosphate <-> UMP + Undecaprenyl diphospho N-acetyl-glucosamine  (cytosol)
   Genes: bin93.fa_assembly.RAST.CDS.1240_mRNA and bin93.fa_assembly.RAST.CDS.1240

hydrogen oxidation III (anaerobic, NADP)
1. hydrogen:NADP+ oxidoreductase (rxn07200_c0), EC 1.12.1.3
   NADP + H2 -> NADPH + H+  (cytosol)
   Genes: bin93.fa_assembly.RAST.CDS.627

aerobic respiration I (cytochrome c)
1. fumarate reductase complex (i.e. FRD, involved in anaerobic respiration, repressed in aerobic respiration) (rxn09272_c0), EC 1.3.5.1, 1.3.99.1
   Succinate + Ubiquinone-8 -> Fumarate + Ubiquinol-8  (cytosol)
   Genes: bin93.fa_assembly.RAST.CDS.840_mRNA and bin93.fa_assembly.RAST.CDS.838 and bin93.fa_assembly.RAST.CDS.840 and bin93.fa_assembly.RAST.CDS.839 and bin93.fa_assembly.RAST.CDS.839_mRNA and bin93.fa_assembly.RAST.CDS.838_mRNA

Quinone Biosynthesis
1. PPTT (rxn03892_c0), EC 2.5.1.33, 2.5.1.-
   Isopentenyldiphosphate + pendp -> PPi + H+ + all-trans-Hexaprenyl diphosphate  (cytosol)
   Genes: bin93.fa_assembly.RAST.CDS.230

long-chain fatty acid activation
1. acyl-coenzyme A ligase (rxn09449_c0), EC 6.2.1.3
   ATP + CoA + ocdca -> PPi + AMP + H+ + strcoa  (cytosol)
   Genes: bin93.fa_assembly.RAST.CDS.1402_mRNA and bin93.fa_assembly.RAST.CDS.955 and bin93.fa_assembly.RAST.CDS.1107 and bin93.fa_assembly.RAST.CDS.955_mRNA and bin93.fa_assembly.RAST.CDS.875 and bin93.fa_assembly.RAST.CDS.1107_mRNA and bin93.fa_assembly.RAST.CDS.875_mRNA and bin93.fa_assembly.RAST.CDS.1803_mRNA and bin93.fa_assembly.RAST.CDS.1803 and bin93.fa_assembly.RAST.CDS.332 and bin93.fa_assembly.RAST.CDS.1402 and bin93.fa_assembly.RAST.CDS.332_mRNA
2. acyl-coenzyme A ligase (rxn05736_c0), EC 6.2.1.3
   ATP + CoA + Myristic acid -> PPi + AMP + H+ + Myristoyl-CoA  (cytosol)
   Genes: bin93.fa_assembly.RAST.CDS.1402_mRNA and bin93.fa_assembly.RAST.CDS.955 and bin93.fa_assembly.RAST.CDS.1107 and bin93.fa_assembly.RAST.CDS.955_mRNA and bin93.fa_assembly.RAST.CDS.875 and bin93.fa_assembly.RAST.CDS.1107_mRNA and bin93.fa_assembly.RAST.CDS.875_mRNA and bin93.fa_assembly.RAST.CDS.1803_mRNA and bin93.fa_assembly.RAST.CDS.1803 and bin93.fa_assembly.RAST.CDS.332 and bin93.fa_assembly.RAST.CDS.1402 and bin93.fa_assembly.RAST.CDS.332_mRNA

Carbon fixation pathways in prokaryotes
1. Succinate:(acceptor) oxidoreductase (rxn00288_c0), EC 1.3.99.1
   FAD + Succinate + H+ -> Fumarate + FADH2  (cytosol)
   Genes: bin93.fa_assembly.RAST.CDS.839_mRNA and bin93.fa_assembly.RAST.CDS.840_mRNA and bin93.fa_assembly.RAST.CDS.840 and bin93.fa_assembly.RAST.CDS.839

trehalose biosynthesis I
1. UDPglucose:D-glucose-6-phosphate 1-alpha-D-glucosyltransferase (rxn00605_c0), EC 2.4.1.15
   UDP-glucose + D-glucose-6-phosphate <-> UDP + Trehalose 6-phosphate  (cytosol)
   Genes: bin93.fa_assembly.RAST.CDS.812

Nucleotide Metabolism
1. adenylate kinase (Inorganic triphosphate) (rxn10052_c0)
   AMP + Triphosphate <-> ADP + PPi  (cytosol)
   Genes: bin93.fa_assembly.RAST.CDS.684_mRNA and bin93.fa_assembly.RAST.CDS.684

Aminobenzoate degradation
1. 4-Nitrophenyl phosphate phosphohydrolase (rxn02166_c0), EC 3.1.3.2, 3.1.3.1, 3.1.3.41
   H2O + 4-Nitrophenyl phosphate -> Phosphate + PNP  (cytosol)
   Genes: bin93.fa_assembly.RAST.CDS.1381 and bin93.fa_assembly.RAST.CDS.2268 and bin93.fa_assembly.RAST.CDS.1381_mRNA and bin93.fa_assembly.RAST.CDS.2268_mRNA

9-decynoate biosynthesis
1. acyl-[acyl-carrier-protein] synthetase  (n-C10:0) (rxn08021_c0), EC 6.2.1.20
   ATP + Decanoate + ACP -> PPi + AMP + H+ + Decanoyl-ACP  (cytosol)
   Genes: bin93.fa_assembly.RAST.CDS.852 and bin93.fa_assembly.RAST.CDS.852_mRNA

Cofactor and Prosthetic Group Metabolism
1. hydrogen peroxide reductase (thioredoxin) (rxn09296_c0), EC 1.11.1.-
   H2O2 + trdrd -> 2 H2O + trdox  (cytosol)
   Genes: bin93.fa_assembly.RAST.CDS.2038 and bin93.fa_assembly.RAST.CDS.2038_mRNA

sedoheptulose bisphosphate bypass
1. ATP:Sedoheptulose 7-phosphate 1-phosphotransferase (rxn01343_c0), EC 2.7.1.11
   ATP + Sedoheptulose7-phosphate -> ADP + H+ + Sedoheptulose 1,7-bisphosphate  (cytosol)
   Genes: bin93.fa_assembly.RAST.CDS.768_mRNA and bin93.fa_assembly.RAST.CDS.768

pentose phosphate pathway (oxidative branch) I
1. D-glucose-6-phosphate:NADP+ 1-oxidoreductase (rxn00604_c0), EC 1.1.1.49, 1.1.1.363
   NADP + D-glucose-6-phosphate -> NADPH + H+ + 6-phospho-D-glucono-1-5-lactone  (cytosol)
   Genes: bin93.fa_assembly.RAST.CDS.1886_mRNA and bin93.fa_assembly.RAST.CDS.1886

Nucleotide Salvage Pathway
1. Nucleoside triphosphate pyrophosphorylase (dttp) (rxn09014_c0), EC 3.6.1.-
   H2O + TTP -> PPi + 2 H+ + dTMP  (cytosol)
   Genes: bin93.fa_assembly.RAST.CDS.1296 and bin93.fa_assembly.RAST.CDS.1296_mRNA
2. ATP aminohydrolase (rxn00064_c0), EC 3.5.4.18
   H2O + ATP + H+ -> NH3 + ITP  (cytosol)

Sphingolipid metabolism
1. Palmitoyl-CoA:L-serine C-palmitoyltransferase (decarboxylating) (rxn00948_c0), EC 2.3.1.50
   L-Serine + H+ + Palmitoyl-CoA -> CoA + CO2 + 3-Dehydrosphinganine  (cytosol)
   Genes: bin93.fa_assembly.RAST.CDS.422_mRNA and bin93.fa_assembly.RAST.CDS.422

pyruvate fermentation to acetate and lactate I
1. pyruvate:NAD+ 2-oxidoreductase (CoA-acetylating) (rxn00154_c0), EC 2.3.1.12, 1.2.1.-, 1.2.4.1, 1.8.1.4
   NAD + CoA + Pyruvate -> NADH + CO2 + Acetyl-CoA  (cytosol)
   Genes: bin93.fa_assembly.RAST.CDS.1482_mRNA and bin93.fa_assembly.RAST.CDS.1482

S-methyl-5'-thioadenosine degradation III
1. S-methyl-5'-thioadenosine amidohydrolase (rxn16503_c0), EC 3.5.4.31
   H2O + H+ + 5-Methylthioadenosine <-> NH3 + 5'-Deoxy-5'-methylthioinosine  (cytosol)
   Genes: bin93.fa_assembly.RAST.CDS.168 or bin93.fa_assembly.RAST.CDS.168

superpathway of branched chain amino acid biosynthesis
1. (R)-2,3-Dihydroxy-3-methylbutanoate:NADP+ oxidoreductase (isomerizing) (rxn15466_c0), EC 1.1.1.86
   NADP + (2R)-2,3-dihydroxy-3-methylbutanoate <-> NADPH + H+ + (2S)-2-hydroxy-2-methyl-3-oxobutanoate  (cytosol)
   Genes: bin93.fa_assembly.RAST.CDS.1766_mRNA and bin93.fa_assembly.RAST.CDS.1766

coenzyme B/coenzyme M regeneration III (coenzyme F420-dependent)
1. [c0] (rxn43076_c0), EC 1.8.98.4
   CoM-S-S-CoB + 2 Reduced-Factor-F420 + 2 Oxidizedferredoxin -> 4 H+ + CoM + HTP + 2 Oxidized-Factor-F420 + 2 Reducedferredoxin  (cytosol)
   Genes: bin93.fa_assembly.RAST.CDS.1960 and bin93.fa_assembly.RAST.CDS.1959 and bin93.fa_assembly.RAST.CDS.1960_mRNA and bin93.fa_assembly.RAST.CDS.1959_mRNA

superpathway of fucose and rhamnose degradation
1. RXN0-5306 (rxn26307_c0), EC 5.1.3.32, 5.1.3.-
   alpha-L-Rhamnose <-> beta-L-Rhamnose  (cytosol)
   Genes: bin93.fa_assembly.RAST.CDS.594_mRNA and bin93.fa_assembly.RAST.CDS.594
2. RXN0-5298 (rxn26305_c0), EC 5.1.3.-, 5.1.3.29
   6-deoxy-alpha-L-galactopyranose <-> 6-deoxy-beta-L-galactopyranose  (cytosol)
   Genes: bin93.fa_assembly.RAST.CDS.761 and bin93.fa_assembly.RAST.CDS.761_mRNA

methylerythritol phosphate pathway I
1. [c0] (rxn43581_c0), EC 1.17.7.3
   H2O + 1-Hydroxy-2-methyl-2-butenyl 4-diphosphate + Oxidized-flavodoxins <-> 2 H+ + 2-C-methyl-D-erythritol2-4-cyclodiphosphate + Reduced-flavodoxins  (cytosol)
   Genes: bin93.fa_assembly.RAST.CDS.251_mRNA and bin93.fa_assembly.RAST.CDS.251

lipoate biosynthesis and incorporation III (Bacillus)
1. octanoyl:GcvH transferase (rxn23336_c0), EC 2.3.1.181
   Octanoyl-ACP + Gcv-H <-> H+ + ACP + N(6)-octanoyl-L-lysine residue  (cytosol)
   Genes: bin93.fa_assembly.RAST.CDS.435 and bin93.fa_assembly.RAST.CDS.435_mRNA

Entner-Doudoroff pathway III (semi-phosphorylative)
1. RXN-3443 (rxn23850_c0), EC 1.2.1.3
   H2O + NAD + Glyceraldehyde3-phosphate -> NADH + 2 H+ + 3-Phosphoglycerate  (cytosol)
   Genes: bin93.fa_assembly.RAST.CDS.351 and bin93.fa_assembly.RAST.CDS.351_mRNA

thioredoxin pathway
1. NADPH-thioredoxin reductase (rxn27318_c0), EC 1.8.1.9
   NADP + Red-Thioredoxin <-> NADPH + H+ + Ox-Thioredoxin  (cytosol)
   Genes: bin93.fa_assembly.RAST.CDS.379_mRNA and bin93.fa_assembly.RAST.CDS.379 and bin93.fa_assembly.RAST.CDS.492_mRNA and bin93.fa_assembly.RAST.CDS.492

glycogen degradation I
1. maltodextrin phosphorylase (rxn26127_c0), EC 2.4.1.1
   Phosphate + Maltotetraose <-> Glucose-1-phosphate + Amylotriose  (cytosol)
   Genes: bin93.fa_assembly.RAST.CDS.1477_mRNA and bin93.fa_assembly.RAST.CDS.1477

thiazole component of thiamine diphosphate biosynthesis I
1. cysteine:[ThiI sulfur-carrier protein]-L-cysteine sulfurtransferase desulfurase (rxn45692_c0)
   L-Cysteine + Sulfur-Carrier-Proteins-ThiI -> L-Alanine + C15812  (cytosol)
   Genes: bin93.fa_assembly.RAST.CDS.208

Transport, Vacuolar
1. H2Ot5 (rxn05319_c0)
   H2O [extracellular space] <-> H2O [cytosol]

Tryptophan metabolism
1. rxn02989 (rxn02989_c0)
   2-Amino-3-carboxymuconate semialdehyde -> H2O + Quinolinate  (cytosol)

aminopropanol phosphate biosynthesis II
1. L-2-amino-3-oxobutanoate decarboxylation (spontaneous) (rxn02666_c0)
   H+ + L-2-Amino-acetoacetate -> CO2 + Aminoacetone  (cytosol)

L-lysine degradation VII
1. RXN-8243 (rxn24718_c0)
   H2O2 + 2-Oxo-6-aminocaproate -> H2O + CO2 + 5-Aminopentanoate  (cytosol)

Fatty Acid Metabolism
1. Fatty acid oxidation (n-C16:1) (rxn10663_c0)
   7 NADH + PPi + AMP + 8 Acetyl-CoA + 2 H+ + 6 FADH2 -> 7 H2O + ATP + 7 NAD + 8 CoA + 6 FAD + hexadecenoate  (cytosol)